One subsystem of AGORA2 Escherichia coli MS 69 1, a genome-scale metabolic model of Escherichia coli MS 69 1, version 2.01: 6 reactions and 8 genes.

reaction | equation | compartment | EC | gene rule | PMID
Carnityl-CoA dehydratse | L-Carnitinyl-CoA ⇌ crotonobetainyl-CoA + Water | cytosol | 4.2.1.149 | HMPREF9534_RS18350 or WP_001445798.1 | -
2,3-dihydroxybenzoate adenylate synthase | 2,3-Dihydroxybenzoate + ATP + proton → (2,3-Dihydroxybenzoyl)adenylate + Diphosphate | cytosol | 2.7.7.58 | HMPREF9534_RS05180 | -
Protein arginine iminohydrolase | L-Arginyl-Protein + Water + proton ⇌ Ammonium + Protein L-citrulline | cytosol | - | HMPREF9534_RS16970 | -
NADPH protein-disulfide oxidoreductase | Nicotinamide adenine dinucleotide phosphate + Protein dithiol ⇌ proton + Nicotinamide adenine dinucleotide phosphate - reduced + Protein disulfide | cytosol | - | HMPREF9534_RS08990 | -
triphosphoribosyl-dephospho-CoA synthase | ATP + Dephospho-CoA + proton ⇌ Adenine + 2-(5-triphosphoribosyl)-3-dephospho-CoA | cytosol | - | HMPREF9534_RS06635 or WP_001295473.1 | -
Peptide-methionine thioredoxin-disulfide S-oxidoreductase | Water + Peptide-L-methionine + Oxidized thioredoxin ⇌ Peptide-L-methionine (R)-S-oxide + Reduced thioredoxin | cytosol | - | HMPREF9534_RS02620 | -

Genes: HMPREF9534_RS18350, WP_001445798.1, HMPREF9534_RS05180, HMPREF9534_RS16970, HMPREF9534_RS08990, HMPREF9534_RS06635, WP_001295473.1, HMPREF9534_RS02620

Subsystem: Others